Automatically generated from KEGG database (eljungqvist/eciGEL): Streptomycin biosynthesis
Organism: an organism or community that the file does not name
5 reactions and 7 genes.

reaction | equation | compartment | EC | gene rule | PMID
ATP:D-glucose 6-phosphotransferase | ATP + D-Glucose -> ADP + H+ + D-Glucose 6-phosphate | cytosol | 2.7.1.1, 2.7.1.2 | IB49_04020 | -
alpha-D-glucose 1,6-phosphomutase | D-Glucose 1-phosphate <-> D-Glucose 6-phosphate | cytosol | 5.4.2.2, 5.4.2.5 | IB49_13260 or IB49_12195 or IB49_09085 | -
1D-myo-inositol 3-phosphate phosphohydrolase | H2O + 1D-myo-Inositol 3-phosphate -> Orthophosphate + myo-Inositol | cytosol | 3.1.3.25 | IB49_15620 | -
myo-Inositol:NAD+ 2-oxidoreductase | NAD+ + myo-Inositol <-> NADH + H+ + 2,4,6/3,5-Pentahydroxycyclohexanone | cytosol | 1.1.1.18 | IB49_02295 | -
dTDPglucose 4,6-hydro-lyase | dTDP-glucose -> H2O + dTDP-4-oxo-6-deoxy-D-glucose | cytosol | 4.2.1.46 | IB49_09140 | -